Model Exported from COBRA Toolbox (hongzhonglu/yeast_GEM_multi_omics_analysis): Transport [c, m]
Organism: Saccharomyces cerevisiae S288C
106 reactions and 23 genes.

1. 2-oxoadipate and 2-oxoglutarate transport
   2-oxoadipic acid (s_0177) + 2-oxoglutarate (s_0180) <=> 2-oxoadipic acid (s_0176) + 2-oxoglutarate (s_0182)  (cytoplasm)
   Genes: ODC2 [YOR222W] or ODC1 [YPL134C]

2. AKG transporter, mitochonrial
   2-oxoglutarate (s_0180) + citrate (s_0524) <=> 2-oxoglutarate (s_0182) + citrate (s_0522)  (cytoplasm)
   Genes: YHM2 [YMR241W]

3. citrate transport
   (S)-malate (s_0068) + citrate (s_0522) <=> (S)-malate (s_0066) + citrate (s_0524)  (cytoplasm)
   Genes: CTP1 [YBR291C]

4. malate transport
   (S)-malate (s_0066) + phosphate (s_1326) => (S)-malate (s_0068) + phosphate (s_1322)  (cytoplasm)
   Genes: DIC1 [YLR348C]

5. citrate transport
   citrate (s_0522) + phosphoenolpyruvate (s_1361) <=> citrate (s_0524) + phosphoenolpyruvate (s_1360)  (cytoplasm)
   Genes: CTP1 [YBR291C]

6. 3-hexaprenyl-4,5-dihydroxybenzoate transport
   3-hexaprenyl-4,5-dihydroxybenzoic acid (s_0212) <=> 3-hexaprenyl-4,5-dihydroxybenzoic acid (s_0213)  (cytoplasm)

7. ADP/ATP transporter
   ADP (s_0394) + ATP (s_0437) <=> ADP (s_0397) + ATP (s_0434)  (cytoplasm)
   Genes: PET9 [YBL030C] or AAC3 [YBR085W] or AAC1 [YMR056C]

8. coenzyme A transport
   coenzyme A (s_0529) => coenzyme A (s_0532)  (cytoplasm)
   Genes: LEU5 [YHR002W]

9. D-lactate transport
   (R)-lactate (s_0025) + H+ (s_0794) => (R)-lactate (s_0027) + H+ (s_0799)  (cytoplasm)

10. D-lactate/pyruvate antiport
   (R)-lactate (s_0025) + pyruvate (s_1401) <=> (R)-lactate (s_0027) + pyruvate (s_1399)  (cytoplasm)

11. iron (II) transport
   iron(2+) (s_0924) => iron(2+) (s_0926)  (cytoplasm)
   Genes: MRS3 [YJL133W] or MRS4 [YKR052C]

12. isopentenyl diphosphate transport
   isopentenyl diphosphate (s_0943) <=> isopentenyl diphosphate (s_0945)  (cytoplasm)

13. L-glutamate transport
   L-glutamate (s_0991) => L-glutamate (s_0993)  (cytoplasm)
   Genes: AGC1 [YPR021C]

14. ornithine transport
   H+ (s_0794) + ornithine (s_1268) => H+ (s_0799) + ornithine (s_1266)  (cytoplasm)
   Genes: ORT1 [YOR130C]

15. pentaprenyl diphosphate transport
   pentaprenyl diphosphate (s_1311) <=> pentaprenyl diphosphate (s_1313)  (cytoplasm)

16. phosphate transport
   H+ (s_0794) + phosphate (s_1322) => H+ (s_0799) + phosphate (s_1326)  (cytoplasm)
   Genes: PIC2 [YER053C] or MIR1 [YJR077C]

17. succinate transport
   phosphate (s_1326) + succinate (s_1458) => phosphate (s_1322) + succinate (s_1460)  (cytoplasm)
   Genes: DIC1 [YLR348C]

18. succinate-fumarate transport
   fumarate (s_0727) + succinate (s_1458) => fumarate (s_0725) + succinate (s_1460)  (cytoplasm)
   Genes: SFC1 [YJR095W]

19. 2-dehydro-3-deoxy-D-arabino-heptonate7-phohsphate transport
   7-phospho-2-dehydro-3-deoxy-D-arabino-heptonic acid (s_0349) <=> 7-phospho-2-dehydro-3-deoxy-D-arabino-heptonic acid (s_0350)  (cytoplasm)

20. 2-dehydropantoate transport
   2-dehydropantoate (s_0149) <=> 2-dehydropantoate (s_0150)  (cytoplasm)

21. 2-isopropylmalate transport
   2-isopropylmalate (s_0162) <=> 2-isopropylmalate (s_0164)  (cytoplasm)
   Genes: OAC1 [YKL120W]

22. 2-methyl-1-butanol transport
   2-methylbutanol (s_0169) <=> 2-methylbutanol (s_0171)  (cytoplasm)

23. 2-methylbutanal transport
   2-methylbutanal (s_0166) <=> 2-methylbutanal (s_0168)  (cytoplasm)

24. 2-methylpropanal transport
   isobutyraldehyde (s_0937) <=> isobutyraldehyde (s_0939)  (cytoplasm)

25. 2-oxobutanoate transporter
   2-oxobutanoate (s_0178) <=> 2-oxobutanoate (s_0179)  (cytoplasm)
   Genes: AQR1 [YNL065W] or JEN1 [YKL217W]

26. 2-phenylethanol transport
   2-phenylethanol (s_0187) <=> 2-phenylethanol (s_0185)  (cytoplasm)

27. 3-carboxy-4-methyl-2-oxopentanoate transport
   (2S)-2-isopropyl-3-oxosuccinate (s_0010) <=> (2S)-2-isopropyl-3-oxosuccinate (s_0011)  (cytoplasm)

28. 3-methyl-2-oxopentanoate transport
   (S)-3-methyl-2-oxopentanoate (s_0056) <=> (S)-3-methyl-2-oxopentanoate (s_0060)  (cytoplasm)

29. 3-methylbutanal transport
   3-methylbutanal (s_0234) <=> 3-methylbutanal (s_0236)  (cytoplasm)
   Note: MetaNetX ID curated (PR #220)

30. 3-octaprenyl-4-hydroxybenzoate transport
   3-hexaprenyl-4-hydroxybenzoic acid (s_0215) <=> 3-hexaprenyl-4-hydroxybenzoic acid (s_0216)  (cytoplasm)

31. 4-aminobenzoate transport
   4-aminobenzoate (s_0271) <=> 4-aminobenzoate (s_0273)  (cytoplasm)

32. 4-aminobutanal transport
   4-aminobutanal (s_0274) <=> 4-aminobutanal (s_0275)  (cytoplasm)

33. 4-aminobutyrate transport
   gamma-aminobutyrate (s_0734) <=> gamma-aminobutyrate (s_0738)  (cytoplasm)

34. 4-hydroxy-2-oxoglutarate transport
   4-hydroxy-2-oxoglutarate (s_0282) <=> 4-hydroxy-2-oxoglutarate (s_0283)  (cytoplasm)

35. 4-hydroxybenzoate transport
   4-hydroxybenzoate (s_0286) <=> 4-hydroxybenzoate (s_0287)  (cytoplasm)

36. 5-aminolevulinate transport
   5-aminolevulinate (s_0315) <=> 5-aminolevulinate (s_0317)  (cytoplasm)

37. acetaldehyde transport
   acetaldehyde (s_0361) <=> acetaldehyde (s_0359)  (cytoplasm)

38. adenine transport
   adenine (s_0383) <=> adenine (s_0385)  (cytoplasm)

39. adenosine 3',5'-bisphosphate transport
   adenosine 3',5'-bismonophosphate (s_0390) <=> adenosine 3',5'-bismonophosphate (s_0392)  (cytoplasm)
   Genes: MRX21 [YPR011C]

40. asparagine transport
   L-asparagine (s_0969) => L-asparagine (s_0971)  (cytoplasm)
   Genes: GNP1 [YDR508C]

41. CO2 transport
   carbon dioxide (s_0456) <=> carbon dioxide (s_0460)  (cytoplasm)

42. D-erythrose 4-phosphate transport
   D-erythrose 4-phosphate (s_0551) <=> D-erythrose 4-phosphate (s_0552)  (cytoplasm)

43. dhnpt transport
   7,8-dihydroneopterin (s_0343) <=> 7,8-dihydroneopterin (s_0344)  (cytoplasm)

44. dihydrofolate transport
   dihydrofolic acid (s_0625) <=> dihydrofolic acid (s_0626)  (cytoplasm)

45. dihydropteroate transport
   7,8-dihydropteroate (s_0347) <=> 7,8-dihydropteroate (s_0348)  (cytoplasm)
   Note: MetaNetX ID curated (PR #220)

46. dihydroxyacetone phosphate transport
   dihydroxyacetone phosphate (s_0632) <=> dihydroxyacetone phosphate (s_0629)  (cytoplasm)

47. ethanol transport, mitochondrial
   ethanol (s_0680) <=> ethanol (s_0682)  (cytoplasm)

48. farnesyl diphosphate transport
   farnesyl diphosphate (s_0190) <=> farnesyl diphosphate (s_0191)  (cytoplasm)

49. formate transport
   formate (s_0724) => formate (s_0722)  (cytoplasm)

50. glycerol-3-phosphate shuttle
   glycerol 3-phosphate (s_0767) <=> glycerol 3-phosphate (s_0770)  (cytoplasm)

51. glycine transport
   L-glycine (s_1003) <=> L-glycine (s_1005)  (cytoplasm)
   Genes: YMC1 [YPR058W]

52. glycoaldehyde transport
   glycolaldehyde (s_0775) <=> glycolaldehyde (s_0777)  (cytoplasm)

53. guanine transport
   guanine (s_0787) <=> guanine (s_0789)  (cytoplasm)

54. guanosine transport
   guanosine (s_0790) => guanosine (s_0792)  (cytoplasm)

55. hydroxymethylglutaryl-CoA transport
   3-hydroxy-3-methylglutaryl-CoA (s_0218) <=> 3-hydroxy-3-methylglutaryl-CoA (s_0221)  (cytoplasm)

56. indole-3-acetaldehyde transport
   indol-3-ylacetaldehyde (s_0850) <=> indol-3-ylacetaldehyde (s_0852)  (cytoplasm)

57. indole-3-acetate transport
   indole-3-acetate (s_0853) <=> indole-3-acetate (s_0854)  (cytoplasm)

58. isoamyl alcohol transport
   isoamylol (s_0929) <=> isoamylol (s_0931)  (cytoplasm)

59. isobutyl alcohol transport
   isobutanol (s_0932) <=> isobutanol (s_0934)  (cytoplasm)

60. L-alanine transport
   L-alanine (s_0957) => L-alanine (s_0955)  (cytoplasm)

61. L-erythro-4-hydroxyglutamate transport
   erythro-4-hydroxy-L-glutamic acid (s_0677) <=> erythro-4-hydroxy-L-glutamic acid (s_0678)  (cytoplasm)

62. L-isoleucine transport
   L-isoleucine (s_1018) => L-isoleucine (s_1016)  (cytoplasm)

63. L-proline transport
   L-proline (s_1035) <=> L-proline (s_1037)  (cytoplasm)

64. methionine transport
   L-methionine (s_1031) => L-methionine (s_1029)  (cytoplasm)
   Genes: GNP1 [YDR508C]

65. NH3 transport
   ammonium (s_0419) <=> ammonium (s_0421)  (cytoplasm)

66. O2 transport
   oxygen (s_1275) <=> oxygen (s_1278)  (cytoplasm)

67. panthetheine 4'-phosphate transport
   pantetheine 4'-phosphate (s_1307) <=> pantetheine 4'-phosphate (s_1308)  (cytoplasm)

68. phenylacetaldehyde transport
   phenylacetaldehyde (s_1318) <=> phenylacetaldehyde (s_1320)  (cytoplasm)

69. phenylalanine transport
   L-phenylalanine (s_1032) => L-phenylalanine (s_1034)  (cytoplasm)

70. protoporphyrinogen IX transport
   protoporphyrinogen (s_1384) <=> protoporphyrinogen (s_1385)  (cytoplasm)

71. PRPP transport
   PRPP (s_1386) <=> PRPP (s_1387)  (cytoplasm)

72. pyrophosphate transport
   diphosphate (s_0633) <=> diphosphate (s_0636)  (cytoplasm)

73. quinolinate transport
   quinolinate (s_1403) <=> quinolinate (s_1404)  (cytoplasm)

74. riboflavin transport
   riboflavin (s_1405) => riboflavin (s_1407)  (cytoplasm)

75. S-adenosyl-L-homocysteine transport
   S-adenosyl-L-homocysteine (s_1413) <=> S-adenosyl-L-homocysteine (s_1415)  (cytoplasm)

76. serine transport
   L-serine (s_1039) <=> L-serine (s_1042)  (cytoplasm)
   Genes: GNP1 [YDR508C]

77. threonine transport
   L-threonine (s_1045) => L-threonine (s_1047)  (cytoplasm)
   Genes: GNP1 [YDR508C]

78. tryptophan transport
   L-tryptophan (s_1048) => L-tryptophan (s_1050)  (cytoplasm)

79. tryptophol transport
   tryptophol (s_1529) <=> tryptophol (s_1531)  (cytoplasm)

80. tyrosine transport
   L-tyrosine (s_1051) => L-tyrosine (s_1053)  (cytoplasm)

81. valine transport
   L-valine (s_1056) <=> L-valine (s_1058)  (cytoplasm)

82. water diffusion
   H2O (s_0803) <=> H2O (s_0807)  (cytoplasm)

83. proton leak
   H+ (s_0794) => H+ (s_0799)  (cytoplasm)

84. heme a transport
   heme a (s_0811) <=> heme a (s_3714)  (cytoplasm)

85. Iron-sulfur clusters transporter ATM1, mitochondrial
   ATP + H2O + porphyrin <=> ADP + H+ + phosphate + porphyrin  (cytoplasm)
   Genes: ATM1 [YMR301C]
   Note: added after new annotation (PR #142)

86. N-acetyl-L-glutamate transport
   N-acetyl-L-glutamate (s_4173) <=> N-acetyl-L-glutamate (s_1192)  (cytoplasm)
   Note: added after the Biolog update (PR #149); N-acetyl-L-glutamate_N Source

87. nicotinate transport
   H+ (s_0794) + nicotinate (s_1219) <=> H+ (s_0799) + nicotinate (s_1221)  (cytoplasm)

88. propionyl-CoA transport
   ATP + H2O + propionyl-CoA => ADP + H+ + phosphate + propionyl-CoA  (cytoplasm)
   Note: added after Gapfilling (PR #185); unknown transporter

89. oleate transport
   oleate (s_1260) <=> oleate (s_3677)  (cytoplasm)

90. L-glutamine transport
   L-glutamine (s_0999) <=> L-glutamine (s_3755)  (cytoplasm)

91. O-acetyl-L-serine transport
   O-acetyl-L-serine (s_1234) <=> O-acetyl-L-serine (s_3905)  (cytoplasm)

92. hydrogen sulfide transport
   hydrogen sulfide (s_0841) <=> hydrogen sulfide (s_3906)  (cytoplasm)

93. L-cysteinylglycine transport
   H+ (s_0794) + L-cysteinylglycine (s_0983) <=> H+ (s_0799) + L-cysteinylglycine (s_3925)  (cytoplasm)

94. thiosulfate transport
   thiosulfate (s_4113) <=> thiosulfate (s_4010)  (cytoplasm)

95. sulphite transport
   sulphite (s_1469) <=> sulphite (s_4011)  (cytoplasm)

96. ethyl hexanoate transport, mitochondrial
   ethyl hexanoate (s_4212) <=> ethyl hexanoate (s_4221)  (cytoplasm)
   Note: added for FA ester pathways (PR #190)

97. ethyl octanoate transport, mitochondrial
   ethyl octanoate (s_4214) <=> ethyl octanoate (s_4222)  (cytoplasm)
   Note: added for FA ester pathways (PR #190)

98. ethyl butanoate transport, mitochondrial
   ethyl butanoate (s_4216) <=> ethyl butanoate (s_4223)  (cytoplasm)
   Note: added for FA ester pathways (PR #190)

99. hexyl acetate transport, mitochondrial
   hexyl acetate (s_4218) => hexyl acetate (s_4224)  (cytoplasm)
   Note: added for FA ester pathways (PR #190)

100. ethyl decanoate transport, mitochondrial
   ethyl decanoate (s_4220) => ethyl decanoate (s_4225)  (cytoplasm)
   Note: added for FA ester pathways (PR #190)

101. ethyl acetate transport, mitochondrial
   ethyl acetate (s_4231) => ethyl acetate (s_0685)  (cytoplasm)
   Note: added for FA ester pathways (PR #190)

102. 1-propyl alcohol transport, mitochondrial
   propanol (s_4235) <=> propanol (s_4233)  (cytoplasm)
   Note: added for FA ester pathways (PR #190)

103. methionol transport, mitochondrial
   methionol (s_4241) <=> methionol (s_4239)  (cytoplasm)
   Note: added for FA ester pathways (PR #190)

104. tyrosol transport, mitochondrial
   tyrosol (s_4247) <=> tyrosol (s_4245)  (cytoplasm)
   Note: added for FA ester pathways (PR #190)

105. ethyl propionate transport, mitochondrial
   ethyl propionate (s_4253) <=> ethyl propionate (s_4261)  (cytoplasm)
   Note: added for FA ester pathways (PR #190)

106. polyphosphate transport, c-m
   H+ (s_0794) + polyphosphate (s_4018) <=> H+ (s_0799) + polyphosphate (s_4291)  (cytoplasm)
   Note: Volatile esters and polyphosphate curation (PR #337)